Purine synthesis in Streptococcus pneumoniae GA54644
Subsystem of AGORA2 Streptococcus pneumoniae GA54644, a genome-scale metabolic model of Streptococcus pneumoniae GA54644, version 2.01. It holds 11 reactions and 11 genes.

- N6-(1,2-Dicarboxyethyl)-AMP <=> AMP + Fumarate in the cytosol. adenylsuccinate lyase (EC 4.3.2.2), encoded by SPAR118_RS03850. Rhea 16856; KEGG R01083; MetaNetX MNXR95493.
- (S)-2-[5-Amino-1-(5-phospho-D-ribosyl)imidazole-4-carboxamido]succinate <=> 5-Amino-1-(5-Phospho-D-ribosyl)imidazole-4-carboxamide + Fumarate in the cytosol. adenylosuccinate lyase (EC 4.3.2.2), encoded by SPAR118_RS03850. MetaNetX MNXR95494.
- 10-Formyltetrahydrofolate + 5-Amino-1-(5-Phospho-D-ribosyl)imidazole-4-carboxamide <=> 5-Formamido-1-(5-phospho-D-ribosyl)imidazole-4-carboxamide + 5,6,7,8-Tetrahydrofolate in the cytosol. Phosphoribosylaminoimidazolecarboxamide Formyltransferase (EC 2.1.2.3), encoded by 760859.3.43_12.peg or 760859.3.44_12.peg. Rhea 22195; KEGG R04560; MetaNetX MNXR95639.
- H2O + IMP <=> 5-Formamido-1-(5-phospho-D-ribosyl)imidazole-4-carboxamide in the cytosol. IMP Cyclohydrolase (EC 2.1.2.3, 3.5.4.10), encoded by 760859.3.43_12.peg or 760859.3.44_12.peg. Rhea 18448; KEGG R01127; MetaNetX MNXR100783.
- L-glutamine + H2O + 5-Phospho-alpha-D-ribose 1-diphosphate => L-glutamate + Diphosphate + 5-Phospho-beta-D-ribosylamine in the cytosol. Glutamine Phosphoribosyldiphosphate Amidotransferase (EC 2.4.2.14), encoded by 760859.3.39.peg. Rhea 14908; KEGG R01072; MetaNetX MNXR100287.
- ATP + Glycine + 5-Phospho-beta-D-ribosylamine => ADP + N1-(5-Phospho-D-ribosyl)glycinamide + H+ + phosphate in the cytosol. phosphoribosylglycinamide synthetase (EC 6.3.4.13), encoded by 760859.3.45.peg. MetaNetX MNXR69784.
- 10-Formyltetrahydrofolate + N1-(5-Phospho-D-ribosyl)glycinamide => N2-Formyl-N1-(5-phospho-D-ribosyl)glycinamide + H+ + 5,6,7,8-Tetrahydrofolate in the cytosol. phosphoribosylglycinamide formyltransferase, irreversible (EC 2.1.2.2), encoded by 760859.3.41_3.peg. MetaNetX MNXR2551.
- ATP + N2-Formyl-N1-(5-phospho-D-ribosyl)glycinamide + L-glutamine + H2O => ADP + 2-(Formamido)-N1-(5-phospho-D-ribosyl)acetamidine + L-glutamate + H+ + phosphate in the cytosol. Phosphoribosylformylglycinamidine Synthase (EC 6.3.5.3), encoded by 760859.3.38_5_6.peg or 760859.3.38_5_6.peg. MetaNetX MNXR103165.
- ATP + 2-(Formamido)-N1-(5-phospho-D-ribosyl)acetamidine => ADP + 5-amino-1-(5-phospho-D-ribosyl)imidazole + 2 H+ + phosphate in the cytosol. phosphoribosylaminoimidazole synthase (EC 6.3.3.1), encoded by 760859.3.40_8.peg. MetaNetX MNXR103157.
- 5-amino-1-(5-phospho-D-ribosyl)imidazole + ATP + Bicarbonate => 5-amino-1-(5-phospho-D-ribosyl)imidazole-4-carboxylate + ADP + H+ + phosphate in the cytosol. Phosphoribosylaminoimidazole carboxylase (EC 4.1.1.21), encoded by 760859.3.47_22.peg or 760859.3.48_9.peg. MetaNetX MNXR79878.
- 5-amino-1-(5-phospho-D-ribosyl)imidazole-4-carboxylate + L-aspartate + ATP => (S)-2-[5-Amino-1-(5-phospho-D-ribosyl)imidazole-4-carboxamido]succinate + ADP + H+ + phosphate in the cytosol. phosphoribosylaminoimidazolesuccinocarboxamide synthase (EC 6.3.2.6), encoded by 760859.3.37_10.peg. MetaNetX MNXR103158.